mut-chem (babakml/FBA_perturbation): Folate Metabolism
Organism: an organism or community that the file does not name
9 reactions and 8 genes.
The model file names no subsystems; reactions are grouped by the subsystem or pathway that their identifiers have in BiGG, VMH, KEGG or MetaCyc, so a group may be only a fragment of its pathway.

reaction | equation | compartment | EC | gene rule | PMID
2-amino-4-hydroxy-6-hydroxymethyldihydropteridine diphosphokinase | 2 Amino 4 hydroxy 6 hydroxymethyl 7 8 dihydropteridine + ATP → 2 Amino 4 hydroxy 6 hydroxymethyl 7 8 dihydropteridine diphosphate + H+ + AMP | cytosol | 2.7.6.3 | EF3268 | -
Tetrahydrofolate:L-glutamate gamma-ligase (ADP-forming) | L-Glutamate + ATP + 5,6,7,8-Tetrahydrofolate ⇌ Phosphate + ADP + Tetrahydrofolyl Glu 2 + H+ | cytosol | 6.3.2.17 | EF2928 | -
5-formyltetrahydrofolate cyclo-ligase | ATP + 5 Formyltetrahydrofolate → ADP + Phosphate + 5,10-Methenyltetrahydrofolate | cytosol | 6.3.3.2 | EF2791 | -
methylenetetrahydrofolate dehydrogenase (NADP) | 5,10-Methylenetetrahydrofolate + NADP+ ⇌ NADPH + 5,10-Methenyltetrahydrofolate | cytosol | 1.5.1.5 | EF0978 | -
methenyltetrahydrofolate cyclohydrolase | H2O + 5,10-Methenyltetrahydrofolate ⇌ H+ + 10-Formyltetrahydrofolate | cytosol | 3.5.4.9 | EF0978 | -
methylenetetrahydrofolate reductase (NADPH2) | 5-Methyltetrahydrofolate + NADP+ ⇌ 5,10-Methylenetetrahydrofolate + 2 H+ + NADPH | cytosol | - | unknown gene | -
dihydrofolate reductase | NADP+ + 7,8-Dihydrofolate ⇌ NADPH + Folate | cytosol | 1.5.1.3 | EF1577 | -
formate-tetrahydrofolate ligase | ATP + Formate + 5,6,7,8-Tetrahydrofolate → ADP + Phosphate + 10-Formyltetrahydrofolate | cytosol | 6.3.4.3 | EF1725 | -
Glycolaldehyde dehydrogenase | Glycolaldehyde + H2O + NAD+ → Glycolate + 2 H+ + NADH | cytosol | 1.2.1.21 | EF0253 or EF1624 | -

Genes: EF3268, EF2928, EF2791, EF1577, EF1725, EF0253, EF1624, EF0978